Path2Models BMID000000141543: Reactions with no subsystem (part 3 of 5)
Organism: Pelodictyon luteolum (strain DSM 273)
642 reactions and 325 genes.

- H(+) + a cis-delta9-3-oxo-C28:1-[acp] + NADPH <-> a cis-delta9-3-hydroxyC28:1-[acp] + NADP(+) in the intracellular. MNXR64035_i (EC 1.1.1.100), encoded by MetaCyc_GHDM_141_MONOMER or MetaCyc_GHDM_1718_MONOMER.
- H(+) + a cis-delta11-3-oxo-C30:1-[acp] + NADPH <-> a cis-delta11-3-hydroxyC30:1-[acp] + NADP(+) in the intracellular. MNXR64021_i (EC 1.1.1.100), encoded by MetaCyc_GHDM_141_MONOMER or MetaCyc_GHDM_1718_MONOMER.
- H(+) + NADPH + a 3-oxo-palmitoyl-[acp] <-> an (R)-3-hydroxypalmitoyl-[acp] + NADP(+) in the intracellular. MNXR23882_i (EC 1.1.1.100), encoded by MetaCyc_GHDM_141_MONOMER or MetaCyc_GHDM_1718_MONOMER.
- H2O + a trans hexadecenoyl-[acp] <-> an (R)-3-hydroxypalmitoyl-[acp] in the intracellular. MNXR20008_i (EC 4.2.1.59), no gene assigned.
- H(+) + a cis,cis-delta13,25-3-oxo-C44:2-[acp] + NADPH <-> a cis,cis-delta13,25-3-hydroxyC44:2-[acp] + NADP(+) in the intracellular. MNXR64031_i (EC 1.1.1.100), encoded by MetaCyc_GHDM_141_MONOMER or MetaCyc_GHDM_1718_MONOMER.
- H(+) + a 3-oxo-cis-vaccenoyl-[acp] + NADPH <-> a (R)-3-hydroxy-cis-vaccenoyl-[acp] + NADP(+) in the intracellular. MNXR23892_i (EC 1.1.1.100), encoded by MetaCyc_GHDM_141_MONOMER or MetaCyc_GHDM_1718_MONOMER.
- a (R)-3-hydroxy-cis-vaccenoyl-[acp] <-> a cis-vaccen-2-enoyl-[acp] + H2O in the intracellular. MNXR23893_i (EC 4.2.1.59), no gene assigned.
- H(+) + a cis-vaccen-2-enoyl-[acp] + NADPH <-> a cis-vaccenoyl-[acp] + NADP(+) in the intracellular. MNXR23894_i, no gene assigned.
- H(+) + cis-vaccenate + holo-[acyl-carrier protein] <-> a cis-vaccenoyl-[acp] + H2O in the intracellular. MNXR37890_i (EC 3.1.2.14), no gene assigned.
- H(+) + a 3-oxo-cis-Δ7-tetradecenoyl-[acp] + NADPH <-> a 3R-hydroxy cis Δ7-tetradecenoyl-[acp] + NADP(+) in the intracellular. MNXR20965_i (EC 1.1.1.100), encoded by MetaCyc_GHDM_141_MONOMER or MetaCyc_GHDM_1718_MONOMER.
- a 3R-hydroxy cis Δ7-tetradecenoyl-[acp] <-> a trans-Δ3-cis-Δ7-tetradecenoyl-[acp] + H2O in the intracellular. MNXR20966_i (EC 4.2.1.59), no gene assigned.
- H(+) + a trans-Δ3-cis-Δ7-tetradecenoyl-[acp] + NADPH <-> a cis-Δ7-tetradecenoyl-[acp] + NADP(+) in the intracellular. MNXR20967_i (EC 1.3.1.10), no gene assigned.
- a 3-oxo-cis-Δ9-hexadecenoyl-[acp] + CO(2) + holo-[acyl-carrier protein] <-> a cis-Δ7-tetradecenoyl-[acp] + a malonyl-[acp] in the intracellular. MNXR37316_i (EC 2.3.1.41), no gene assigned.
- CO(2) + a 3-oxo-hexanoyl-[acp] + holo-[acyl-carrier protein] <-> a butyryl-[acp] + a malonyl-[acp] in the intracellular. MNXR37880_i (EC 2.3.1.41), no gene assigned.
- H(+) + a butyryl-[acp] + malonyl-CoA <-> CoA + CO(2) + a 3-oxo-hexanoyl-[acp] in the intracellular. MNXR63792_i (EC 2.3.1.41), encoded by MetaCyc_GHDM_143_MONOMER.
- H(+) + NADPH + a 3-oxo-hexanoyl-[acp] <-> an (R)-3-hydroxyhexanoyl-[acp] + NADP(+) in the intracellular. MNXR23864_i (EC 1.1.1.100), encoded by MetaCyc_GHDM_141_MONOMER or MetaCyc_GHDM_1718_MONOMER.
- H2O + a trans hex-2-enoyl-[acp] <-> an (R)-3-hydroxyhexanoyl-[acp] in the intracellular. MNXR23865_i (EC 4.2.1.59), no gene assigned.
- H(+) + a cis,cis-delta11,29-3-oxo-C48:2-[acp] + NADPH <-> a cis,cis-delta11,29-3-hydroxy C48:2-[acp] + NADP(+) in the intracellular. MNXR64085_i (EC 1.1.1.100), encoded by MetaCyc_GHDM_141_MONOMER or MetaCyc_GHDM_1718_MONOMER.
- H(+) + a cis,cis-delta21,39-3-oxo-C58:2-[acp] + NADPH <-> a cis,cis-delta21,39-3-hydroxyC58:2-[acp] + NADP(+) in the intracellular. MNXR64074_i (EC 1.1.1.100), encoded by MetaCyc_GHDM_141_MONOMER or MetaCyc_GHDM_1718_MONOMER.
- H(+) + a cis,cis-delta7,19-3-oxo-C38:2-[acp] + NADPH <-> a cis,cis-delta7,19-3-hydroxyC38:2-[acp] + NADP(+) in the intracellular. MNXR64040_i (EC 1.1.1.100), encoded by MetaCyc_GHDM_141_MONOMER or MetaCyc_GHDM_1718_MONOMER.
- H(+) + a 3-oxo-pimelyl-[acp] methyl ester + NADPH <-> a 3R-hydroxypimelyl-[acp] methyl ester + NADP(+) in the intracellular. MNXR21510_i (EC 1.1.1.100), encoded by MetaCyc_GHDM_141_MONOMER or MetaCyc_GHDM_1718_MONOMER.
- a 3R-hydroxypimelyl-[acp] methyl ester <-> an enoylpimelyl-[acp] methyl ester + H2O in the intracellular. MNXR21511_i (EC 4.2.1.59), no gene assigned.
- H(+) + a cis,cis-delta19,31-3-oxo-C50:2-[acp] + NADPH <-> a cis,cis-delta19,31-3-hydroxyC50:2-[acp] + NADP(+) in the intracellular. MNXR64091_i (EC 1.1.1.100), encoded by MetaCyc_GHDM_141_MONOMER or MetaCyc_GHDM_1718_MONOMER.
- NADPH + a 3-oxo-behenoyl-[acp] <-> NADP(+) + a (R)-3-hydroxybehenoyl-[acp] in the intracellular. MNXR24442_i (EC 1.1.1.100), encoded by MetaCyc_GHDM_141_MONOMER or MetaCyc_GHDM_1718_MONOMER.
- H(+) + a cis,cis-delta5,23-3-oxo-C42:2-[acp] + NADPH <-> a cis,cis-delta5,23-3-hydroxyC42:2-[acp] + NADP(+) in the intracellular. MNXR64024_i (EC 1.1.1.100), encoded by MetaCyc_GHDM_141_MONOMER or MetaCyc_GHDM_1718_MONOMER.
- H(+) + a cis,cis-delta15,33-3-oxo-C52:2-[acp] + NADPH <-> a cis,cis-delta15,33-3-hydroxy C52:2-[acp] + NADP(+) in the intracellular. MNXR64017_i (EC 1.1.1.100), encoded by MetaCyc_GHDM_141_MONOMER or MetaCyc_GHDM_1718_MONOMER.
- H(+) + a cis,cis-delta7,25-3-oxo-C44:2-[acp] + NADPH <-> a cis,cis-delta7,25-3-hydroxyC44:2-[acp] + NADP(+) in the intracellular. MNXR64056_i (EC 1.1.1.100), encoded by MetaCyc_GHDM_141_MONOMER or MetaCyc_GHDM_1718_MONOMER.
- H2O + NADP(+) + 6-methoxy-2-octaprenylhydroquinone <-> H(+) + 2-methoxy-6-(all-trans-octaprenyl)phenol + dioxygen + NADPH in the intracellular. MNXR36761_i (EC 1.14.13.-), no gene assigned.
- H(+) + 2-hydroxy-5-carboxymuconate-6-semialdehyde <-> 3,4-dihydroxybenzoate + dioxygen in the intracellular. MNXR21085_i, no gene assigned.
- 2 H2O + 4 ferricytochrome c <-> 4 a reduced c-type cytochrome + dioxygen in the intracellular. MNXR61914_i (EC 1.9.3.1), no gene assigned.
- 2 H2O + 2 ferricytochrome c <-> 2 a reduced c-type cytochrome + hydrogen peroxide in the intracellular. MNXR61915_i (EC 1.11.1.5), encoded by MetaCyc_GHDM_825_MONOMER.
- 2 H(+) + 2 a reduced c-type cytochrome + pyruvate <-> 2 ferricytochrome c + (R)-lactate in the intracellular. MNXR61920_i (EC 1.1.2.4), encoded by MetaCyc_GHDM_584_MONOMER.
- 2 H(+) + 2 a reduced c-type cytochrome + elemental sulfur <-> 2 ferricytochrome c + hydrogen sulfide in the intracellular. MNXR63457_i (EC 1.8.2.3), encoded by MetaCyc_GHDM_68_MONOMER.
- a DsrC protein with an intramolecular disulfide bond + hydrogen sulfide <-> [DsrC] persulfide in the intracellular. MNXR37478_i, no gene assigned.
- 3 H2O + [DsrC] persulfide <-> HSO(3)(-) + a DsrC protein with an intramolecular disulfide bond in the intracellular. MNXR21811_i (EC 1.8.99.1), encoded by MetaCyc_GHDM_1567_MONOMER.
- a DsrC protein with an intramolecular disulfide bond <-> a DsrC sulfur carrier protein in the intracellular. MNXR21792_i, no gene assigned.
- 3 H2O + [DsrC] persulfide <-> HSO(3)(-) + a DsrC sulfur carrier protein in the intracellular. MNXR21790_i (EC 1.8.99.1), encoded by MetaCyc_GHDM_1567_MONOMER.
- a DsrEFH complex + [DsrC] persulfide <-> [DsrEFH complex] persulfide + a DsrC sulfur carrier protein in the intracellular. MNXR21810_i, no gene assigned.
- a DsrEFH complex + a perthiol <-> [DsrEFH complex] persulfide + holo-[acyl-carrier protein] in the intracellular. MNXR37480_i, no gene assigned.
- a cis-delta7-C26:1-[acp] + a malonyl-[acp] <-> a cis-delta9-3-oxo-C28:1-[acp] + CO(2) + holo-[acyl-carrier protein] in the intracellular. MNXR64033_i (EC 2.3.1.41), no gene assigned.
- H2O + a palmitoyl-[acp] <-> H(+) + palmitate + holo-[acyl-carrier protein] in the intracellular. MNXR37887_i (EC 3.1.2.14), no gene assigned.
- a 3-oxo-petroslinoyl-[acp] + CO(2) + holo-[acyl-carrier protein] <-> a Δ4-hexadecenoyl-[acp] + a malonyl-[acp] in the intracellular. MNXR37790_i, no gene assigned.
- a 3-oxo-glutaryl-[acp] methyl ester + CoA + CO(2) <-> a malonyl-[acp] + malonyl-CoA methyl ester in the intracellular. MNXR62388_i (EC 2.3.1.180), no gene assigned.
- H(+) + holo-[acyl-carrier protein] + malonyl-CoA <-> CoA + a malonyl-[acp] in the intracellular. MNXR62017_i (EC 2.3.1.39), encoded by MetaCyc_GHDM_142_MONOMER.
- a cis-Δ3-decenoyl-[acp] + a malonyl-[acp] <-> a 3-oxo-cis-Δ5-dodecenoyl-[acp] + CO(2) + holo-[acyl-carrier protein] in the intracellular. MNXR37931_i, encoded by MetaCyc_GHDM_139_MONOMER.
- H(+) + a 3-oxo-cis-Δ5-dodecenoyl-[acp] + NADPH <-> a 3R-hydroxy cis Δ5-dodecenoyl-[acp] + NADP(+) in the intracellular. MNXR24130_i (EC 1.1.1.100), encoded by MetaCyc_GHDM_141_MONOMER or MetaCyc_GHDM_1718_MONOMER.
- a trans-Δ3-cis-Δ5-dodecenoyl-[acp] + H2O <-> a 3R-hydroxy cis Δ5-dodecenoyl-[acp] in the intracellular. MNXR24131_i (EC 4.2.1.59), no gene assigned.
- H(+) + NADPH + a 3-oxo-docosapentaenoyl [acp] <-> NADP(+) + 3R-hydroxy-docosapentaenoyl [acp] in the intracellular. MNXR62742_i (EC 1.1.1.100), encoded by MetaCyc_GHDM_141_MONOMER or MetaCyc_GHDM_1718_MONOMER.
- H(+) + a 3-oxo-cis-Δ9-hexadecenoyl-[acp] + NADPH <-> a 3R-hydroxy cis Δ9-hexadecenoyl-[acp] + NADP(+) in the intracellular. MNXR20969_i (EC 1.1.1.100), encoded by MetaCyc_GHDM_141_MONOMER or MetaCyc_GHDM_1718_MONOMER.
- a 3R-hydroxy cis Δ9-hexadecenoyl-[acp] <-> a trans-Δ3-cis-Δ9-hexadecenoyl-[acp] + H2O in the intracellular. MNXR20970_i (EC 4.2.1.59), no gene assigned.
- H(+) + a trans-Δ3-cis-Δ9-hexadecenoyl-[acp] + NADPH <-> NADP(+) + a palmitoleoyl-[acp] in the intracellular. MNXR20971_i (EC 1.3.1.10), no gene assigned.
- H2O + a palmitoleoyl-[acp] <-> H(+) + holo-[acyl-carrier protein] + palmitoleate in the intracellular. MNXR37888_i (EC 3.1.2.14), no gene assigned.
- intracellular S0 + holo-[acyl-carrier protein] <-> a perthiol + intracellular S0 in the intracellular. MNXR37479_i, no gene assigned.
- an electron-transfer-related quinone + hydrogen sulfide <-> intracellular S0 + an electron-transfer-related quinol in the intracellular. MNXR49357_i (EC 1.8.5.4), encoded by MetaCyc_GHDM_70_MONOMER or MetaCyc_GHDM_1134_MONOMER or MetaCyc_GHDM_2049_MONOMER.
- glutathione + intracellular S0 <-> S-sulfanylglutathionate(1-) in the intracellular. MNXR23095_i, no gene assigned.
- elemental sulfur + glutathione <-> S-sulfanylglutathionate(1-) in the intracellular. MNXR24790_i, no gene assigned.
- 2 H(+) + 2 S-sulfanylglutathionate(1-) <-> bisorganyltrisulfane + hydrogen sulfide in the intracellular. MNXR37333_i, no gene assigned.
- H(+) + poly(sulfide) macromolecule <-> elemental sulfur + hydrogen sulfide in the intracellular. MNXR37787_i, no gene assigned.
- hydrogen sulfide <-> elemental sulfur + H2 in the intracellular. MNXR61975_i (EC 1.97.1.3), encoded by MetaCyc_GHDM_1119_MONOMER or MetaCyc_GHDM_1120_MONOMER.
- AH2 <-> an oxidized electron acceptor + H2 in the intracellular. hydrogen:(acceptor) oxidoreductase (EC 1.12.1.2, 1.12.2.1, 1.12.99.6), encoded by MetaCyc_GHDM_1119_MONOMER or MetaCyc_GHDM_1120_MONOMER or MetaCyc_GHDM_1206_MONOMER or MetaCyc_GHDM_1457_MONOMER or MetaCyc_GHDM_1458_MONOMER or MetaCyc_GHDM_1456_MONOMER.
- 2 H(+) + AMP + HSO(3)(-) + an oxidized electron acceptor <-> AH2 + adenosine 5'-phosphosulfate in the intracellular. AMP,sulfite:acceptor oxidoreductase (adenosine-5'-phosphosulfate-forming) (EC 1.8.99.2), encoded by MetaCyc_GHDM_1566_MONOMER.
- AH2 + poly(sulfide) macromolecule <-> poly(sulfide) macromolecule + hydrogen sulfide + an oxidized electron acceptor in the intracellular. MNXR63485_i (EC 1.97.1.3), encoded by MetaCyc_GHDM_47_MONOMER or MetaCyc_GHDM_68_MONOMER or MetaCyc_GHDM_1119_MONOMER or MetaCyc_GHDM_1120_MONOMER or MetaCyc_GHDM_2046_MONOMER or MetaCyc_GHDM_2047_MONOMER.
- H(+) + 2-acetyllactate + an oxidized electron acceptor <-> CO(2) + butane-2,3-dione + AH2 in the intracellular. MNXR63289_i, no gene assigned.
- H2O + 3-demethylubiquinol-8 + an oxidized electron acceptor <-> 5-methoxy-2-methyl-3-octaprenylhydroquinone + AH2 + dioxygen in the intracellular. MNXR62055_i (EC 1.14.-.-), no gene assigned.
- H(+) + 5-methoxy-2-methyl-3-octaprenylhydroquinone + S-adenosyl-L-homocysteine <-> S-adenosyl-L-methionine + 6-methoxy-2-octaprenylhydroquinone in the intracellular. MNXR36762_i (EC 2.1.1.201), encoded by MetaCyc_GHDM_1702_MONOMER.
- 2 H(+) + an epoxyqueuosine34 in tRNA + adenine + L-methionine zwitterion <-> a 7-aminomethyl-7-deazaguanosine34 in tRNA + S-adenosyl-L-methionine in the intracellular. MNXR24120_i (EC 2.4.99.17), encoded by MetaCyc_GHDM_566_MONOMER or MetaCyc_GHDM_1321_MONOMER.
- 7-ammoniomethyl-7-deazaguanine + a guanine34 in tRNA <-> a 7-aminomethyl-7-deazaguanosine34 in tRNA + guanine in the intracellular. MNXR63854_i (EC 2.4.2.29), encoded by MetaCyc_GHDM_1414_MONOMER.
- H(+) + queuine + a guanine34 in tRNA <-> guanine + queuosine at position 34 of a tRNA in the intracellular. MNXR62085_i (EC 2.4.2.29), encoded by MetaCyc_GHDM_1414_MONOMER.
- an epoxyqueuosine34 in tRNA <-> queuosine at position 34 of a tRNA in the intracellular. MNXR49556_i, encoded by MetaCyc_GHDM_446_MONOMER.
- H2O + guanosine <-> aldehydo-D-ribose + guanine in the intracellular. MNXR24172_i (EC 3.2.2.1), no gene assigned.
- D-ribulose <-> aldehydo-D-ribose in the intracellular. MNXR20774_i (EC 5.3.1.20), encoded by MetaCyc_GHDM_1024_MONOMER.
- H2O + cytidine <-> aldehydo-D-ribose + cytosine in the intracellular. MNXR5507_i (EC 3.2.2.-), no gene assigned.
- H2O + uridine <-> uracil + aldehydo-D-ribose in the intracellular. MNXR6175_i (EC 3.2.2.3), no gene assigned.
- H2O + adenosine <-> adenine + aldehydo-D-ribose in the intracellular. MNXR20082_i (EC 3.2.2.7), no gene assigned.
- beta-D-ribose <-> aldehydo-D-ribose in the intracellular. MNXR24255_i, no gene assigned.
- 5'-chloro-5'-deoxyadenosine + phosphate <-> 5-chloro-5-deoxyribose 1-phosphate + adenine in the intracellular. MNXR21667_i (EC 2.4.2.1), encoded by MetaCyc_GHDM_489_MONOMER.
- 5'-deoxy-5'-fluoroadenosine + phosphate <-> 5-fluoro-5-deoxy-D-ribose-1-phosphate + adenine in the intracellular. MNXR21687_i (EC 2.4.2.1), encoded by MetaCyc_GHDM_489_MONOMER.
- 5-fluoro-5-deoxy-D-ribose-1-phosphate <-> 5-fluoro-5-deoxy-d-ribulose-1-phosphate in the intracellular. MNXR21688_i (EC 5.3.1.-), encoded by MetaCyc_GHDM_488_MONOMER.
- fluoroacetaldehyde + glycerone phosphate <-> 5-fluoro-5-deoxy-d-ribulose-1-phosphate in the intracellular. MNXR21689_i, no gene assigned.
- 5'-deoxy-5'-fluoroadenosine + L-methionine zwitterion <-> S-adenosyl-L-methionine + fluoride in the intracellular. S-adenosyl-L-methionine:fluoride adenosyltransferase (EC 2.5.1.63), encoded by MetaCyc_GHDM_399_MONOMER.
- S-adenosyl-L-homocysteine + a methylated methyl acceptor <-> S-adenosyl-L-methionine + a demethylated methyl acceptor in the intracellular. MNXR49698_i (EC 2.1.1.-), no gene assigned.
- H(+) + S-adenosyl-L-homocysteine + 5'-deoxyadenosine + L-methionine zwitterion + an unsulfurated sulfur acceptor + 2-methylthio-N-6-isopentyl adenosine-37 tRNA <-> 2 S-adenosyl-L-methionine + N-6-isopentyl adenosine-37 tRNA + S-sulfanyl-[acceptor] in the intracellular. MNXR49860_i (EC 2.8.1.-), encoded by MetaCyc_GHDM_247_MONOMER.
- an L-cysteine desulfurase + S-sulfanyl-[acceptor] <-> an [L-cysteine desulfurase]-S-sulfanyl-L-cysteine + a sulfur acceptor in the intracellular. MNXR49618_i, encoded by MetaCyc_GHDM_245_MONOMER.
- AMP + an L-cysteine desulfurase + a thiocarboxy-adenylated-[ThiS-Protein] <-> an [L-cysteine desulfurase]-S-sulfanyl-L-cysteine + a carboxy-adenylated-[ThiS sulfur-carrier protein] in the intracellular. MNXR22265_i, no gene assigned.
- L-cysteine zwitterion + an L-cysteine desulfurase <-> L-alanine zwitterion + an [L-cysteine desulfurase]-S-sulfanyl-L-cysteine in the intracellular. MNXR24160_i (EC 2.8.1.7), encoded by MetaCyc_GHDM_245_MONOMER.
- a carboxy-adenylated small subunit of molybdopterin synthase + an [L-cysteine desulfurase]-S-sulfanyl-L-cysteine <-> a thiocarboxylated small subunit of molybdopterin synthase + AMP + an L-cysteine desulfurase in the intracellular. MNXR22178_i (EC 2.8.1.11), no gene assigned.
- 2 a small subunit of molybdopterin synthase + molybdopterin(3-) <-> 2 a thiocarboxylated small subunit of molybdopterin synthase + precursor Z + H2O in the intracellular. MNXR63500_i (EC 2.8.1.12), no gene assigned.
- diphosphate(3-) + precursor Z <-> GTP in the intracellular. MNXR9544_i (EC 4.1.99.18), encoded by MetaCyc_GHDM_1552_MONOMER.
- H(+) + L-cysteine zwitterion + a sulfur acceptor <-> L-alanine zwitterion + S-sulfanyl-[acceptor] in the intracellular. MNXR62633_i (EC 2.8.1.7), encoded by MetaCyc_GHDM_245_MONOMER.
- H(+) + biotin + 2 5'-deoxyadenosine + 2 L-methionine zwitterion + an unsulfurated sulfur acceptor <-> dethiobiotin(1-) + 2 S-adenosyl-L-methionine + S-sulfanyl-[acceptor] in the intracellular. MNXR49040_i (EC 2.8.1.6), encoded by MetaCyc_GHDM_2073_MONOMER.
- precorrin-7: C44H52N4O14 + S-adenosyl-L-methionine <-> precorrin-8X(7-) + S-adenosyl-L-homocysteine + 2 H(+) in the intracellular. RXN-13826, no gene assigned.
- precorrin-6B + S-adenosyl-L-methionine <-> precorrin-7: C44H52N4O14 + S-adenosyl-L-homocysteine + CO(2) + 3 H(+) in the intracellular. RXN-13824, no gene assigned.
- H(+) + S-adenosyl-L-homocysteine + acetate + precorrin-6A <-> precorrin-5(8-) + S-adenosyl-L-methionine + H2O in the intracellular. MNXR32316_i (EC 2.1.1.152), no gene assigned.
- 2 H(+) + precorrin-4(8-) + S-adenosyl-L-homocysteine <-> S-adenosyl-L-methionine + precorrin-3B in the intracellular. MNXR36765_i (EC 2.1.1.131), no gene assigned.
- H2O + NAD(+) + precorrin-3B <-> H(+) + NADH(2-) + precorrin-3A(7-) + dioxygen in the intracellular. MNXR37261_i (EC 1.14.13.83), no gene assigned.
- H(+) + NADH(2-) + a crotonyl-[acp] <-> a butyryl-[acp] + NAD(+) in the intracellular. MNXR23948_i (EC 1.3.1.9), encoded by MetaCyc_GHDM_470_MONOMER.
- H(+) + NADH(2-) + a trans-Δ2-decenoyl-[acp] <-> a decanoyl-[acp] + NAD(+) in the intracellular. MNXR23951_i (EC 1.3.1.9), no gene assigned.
- H(+) + NADH(2-) + a trans hexadecenoyl-[acp] <-> a palmitoyl-[acp] + NAD(+) in the intracellular. MNXR23954_i (EC 1.3.1.9), no gene assigned.
- 1-palmitoyl-sn-glycerol 3-phosphate + a palmitoyl-[acp] <-> dipalmitoyl phosphatidate + holo-[acyl-carrier protein] in the intracellular. MNXR38007_i (EC 2.3.1.51), encoded by MetaCyc_GHDM_1991_MONOMER.
- a 3-oxo-cis-vaccenoyl-[acp] + CO(2) + holo-[acyl-carrier protein] <-> a palmitoleoyl-[acp] + a malonyl-[acp] in the intracellular. MNXR36778_i (EC 2.3.1.179), no gene assigned.
- H(+) + NADH(2-) + a trans-2-enoyl-[acyl-carrier protein] <-> NAD(+) + acyl-[acyl-carrier protein] in the intracellular. acyl-[acyl-carrier-protein]:NAD+ oxidoreductase (EC 1.3.1.9), encoded by MetaCyc_GHDM_470_MONOMER.
- H(+) + NADH(2-) + a trans oct-2-enoyl-[acp] <-> an octanoyl-[acp] + NAD(+) in the intracellular. MNXR23950_i (EC 1.3.1.9), no gene assigned.
- H(+) + NADH(2-) + 3-methoxy-4-hydroxyphenylglycolaldehyde <-> 3-methoxy-4-hydroxyphenylglycol + NAD(+) in the intracellular. MNXR21100_i (EC 1.1.1.1), encoded by MetaCyc_GHDM_982_MONOMER or MetaCyc_GHDM_1151_MONOMER.
- NADH(2-) + CO(2) + D-ribulose 5-phosphate(2-) <-> 6-phosphonatooxy-D-gluconate + NAD(+) in the intracellular. MNXR22552_i (EC 1.1.1.-), no gene assigned.
- 5,6,7,8-tetrahydrobiopterin + NAD(+) <-> H(+) + NADH(2-) + 7,8-dihydrobiopterin in the intracellular. MNXR37719_i (EC 1.5.1.-), no gene assigned.
- 4a-hydroxytetrahydrobiopterin <-> H2O + 7,8-dihydrobiopterin in the intracellular. MNXR37718_i (EC 4.2.1.96), encoded by MetaCyc_GHDM_116_MONOMER.
- H(+) + NADH(2-) + 3-methylthiopropanal <-> 3-methylthiopropanol + NAD(+) in the intracellular. MNXR22914_i (EC 1.1.1.1), encoded by MetaCyc_GHDM_982_MONOMER or MetaCyc_GHDM_1151_MONOMER.
- H(+) + NADH(2-) + ketone <-> a secondary alcohol + NAD(+) in the intracellular. Secondary_alcohol:NAD+ oxidoreductase (EC 1.1.1.1, 1.1.1.-), encoded by MetaCyc_GHDM_982_MONOMER or MetaCyc_GHDM_1151_MONOMER.
- phytol + NAD(+) <-> phytenal: C20H38O + NADH(2-) + H(+) in the intracellular. RXN66-478, encoded by MetaCyc_GHDM_982_MONOMER or MetaCyc_GHDM_1151_MONOMER.
- H(+) + NADH(2-) + 3-methylbutanal <-> isoamylol + NAD(+) in the intracellular. 3-Methylbutanol:NAD(P) oxidoreductase (EC 1.1.1.1, 1.1.1.265), encoded by MetaCyc_GHDM_982_MONOMER or MetaCyc_GHDM_1151_MONOMER.
- H(+) + NADH(2-) + 3-indoleglycolaldehyde <-> NAD(+) + indole-3-glycol in the intracellular. MNXR22689_i (EC 1.1.1.1), encoded by MetaCyc_GHDM_982_MONOMER or MetaCyc_GHDM_1151_MONOMER.
- H2O + fatty aldehyde + NAD(+) <-> 2 H(+) + NADH(2-) + a 2,3,4-saturated fatty acid in the intracellular. MNXR64144_i (EC 1.2.1.-), no gene assigned.
- diphosphate(3-) + AMP + a 2,3,4-saturated fatty acyl CoA <-> CoA + ATP + a 2,3,4-saturated fatty acid in the intracellular. MNXR61858_i (EC 6.2.1.3), encoded by MetaCyc_GHDM_978_MONOMER or MetaCyc_GHDM_2067_MONOMER.
- NADH(2-) + H2O <-> (6R)-6beta-hydroxy-1,4,5,6-tetrahydronicotinamide adenine dinucleotide in the intracellular. MNXR22349_i, no gene assigned.
- NADH(2-) + H2O <-> (6S)-6beta-hydroxy-1,4,5,6-tetrahydronicotinamide adenine dinucleotide in the intracellular. MNXR22348_i, no gene assigned.
- H(+) + NADH(2-) + isobutyraldehyde <-> isobutanol + NAD(+) in the intracellular. MNXR22890_i (EC 1.1.1.1), encoded by MetaCyc_GHDM_982_MONOMER or MetaCyc_GHDM_1151_MONOMER.
- H(+) + NADH(2-) + 2-methylbutanal <-> 2-methylbutan-1-ol + NAD(+) in the intracellular. MNXR22908_i (EC 1.1.1.1), encoded by MetaCyc_GHDM_982_MONOMER or MetaCyc_GHDM_1151_MONOMER.
- phytenal: C20H38O + NAD(+) + H2O <-> phytenate: C20H37O2 + NADH(2-) + 2 H(+) in the intracellular. RXN66-479, no gene assigned.
- H(+) + NADH(2-) + (5-hydroxyindol-3-yl)acetaldehyde <-> NAD(+) + 5-hydroxytryptophol in the intracellular. MNXR21032_i (EC 1.1.1.1), encoded by MetaCyc_GHDM_982_MONOMER or MetaCyc_GHDM_1151_MONOMER.
- H(+) + NADH(2-) + 3-dehydrocholate <-> cholate + NAD(+) in the intracellular. MNXR21502_i (EC 1.1.1.-), no gene assigned.
- H(+) + 3alpha,7alpha-dihydroxy-12-oxo-5beta-cholanate + NADPH <-> cholate + NADP(+) in the intracellular. 3alpha,7alpha,12alpha-trihydroxy-5beta-cholanate:NADP+ 12-oxidoreductase (EC 1.1.1.176), no gene assigned.
- H(+) + NADH(2-) + 3alpha,12alpha-dihydroxy-7-oxo-5beta-cholanate <-> cholate + NAD(+) in the intracellular. 3alpha,7alpha,12alpha-Trihydroxy-5beta-cholanate:NAD+ 7-oxidoreductase (EC 1.1.1.159), encoded by MetaCyc_GHDM_141_MONOMER.
- H(+) + NADPH + 3-oxo-eicosatrienoyl-CoA <-> NADP(+) + 3-hydroxy-eicosatrienoyl-CoA in the intracellular. MNXR62733_i (EC 1.1.1.100), encoded by MetaCyc_GHDM_141_MONOMER or MetaCyc_GHDM_1718_MONOMER.
- H(+) + NADPH + an acetoacetyl-[acp] <-> NADP(+) + a (R)-3-hydroxybutanoyl-[acp] in the intracellular. MNXR23861_i (EC 1.1.1.100), encoded by MetaCyc_GHDM_141_MONOMER or MetaCyc_GHDM_1718_MONOMER.
- H2O + a crotonyl-[acp] <-> a (R)-3-hydroxybutanoyl-[acp] in the intracellular. MNXR20006_i (EC 4.2.1.59), no gene assigned.
- H(+) + aldehyde + NADPH <-> NADP(+) + a primary alcohol in the intracellular. primary_alcohol:NADP+ oxidoreductase (EC 1.1.1.2, 1.1.1.71), encoded by MetaCyc_GHDM_982_MONOMER or MetaCyc_GHDM_1151_MONOMER.
- [protein]-disulfide + H2O + a primary alcohol <-> alkyl hydroperoxide + 2 peptidyl-cysteine in the intracellular. MNXR61450_i (EC 1.11.1.15), encoded by MetaCyc_GHDM_595_MONOMER.
- thioredoxin + alkyl hydroperoxide <-> thioredoxin disulfide + H2O + a primary alcohol in the intracellular. MNXR63926_i (EC 1.11.1.15), encoded by MetaCyc_GHDM_743_MONOMER or MetaCyc_GHDM_595_MONOMER.
- H2O + glycerol 1-phosphodiester <-> H(+) + sn-glycerol 3-phosphate(2-) + a primary alcohol in the intracellular. Glycerophosphodiester glycerophosphohydrolase (EC 3.1.4.46), encoded by MetaCyc_GHDM_158_MONOMER.
- a primary alcohol + phosphate <-> phosphate monoester (0) + H2O in the intracellular. phosphate-monoester phosphohydrolase (EC 3.1.3.1, 3.1.3.2), encoded by MetaCyc_GHDM_2088_MONOMER or MetaCyc_GHDM_372_MONOMER.
- a primary alcohol + an oxidized azurin <-> aldehyde + a reduced azurin in the intracellular. alcohol:azurin oxidoreductase (EC 1.1.9.1), encoded by MetaCyc_GHDM_982_MONOMER or MetaCyc_GHDM_1151_MONOMER.
- 2 an oxidized cytochrome cL + a primary alcohol <-> 2 a reduced cytochrome cL + aldehyde in the intracellular. MNXR37386_i (EC 1.1.2.7), encoded by MetaCyc_GHDM_982_MONOMER or MetaCyc_GHDM_1151_MONOMER.
- a primary alcohol + 2 an oxidized cytochrome c550 <-> aldehyde + 2 a reduced cytochrome c550 in the intracellular. MNXR37387_i (EC 1.1.2.8), encoded by MetaCyc_GHDM_982_MONOMER or MetaCyc_GHDM_1151_MONOMER.
- sn-glycerol 1-phosphate(2-) + a diacylglycerol prolipoprotein <-> a prolipoprotein + sn-glycerol 3-phosphate(2-) in the intracellular. MNXR63856_i, encoded by MetaCyc_GHDM_1067_MONOMER.
- H(+) + UDP + 2-(alpha-D-galactosyl)-sn-glycerol 3-phosphate(2-) <-> sn-glycerol 3-phosphate(2-) + UDP-alpha-D-galactose in the intracellular. UDP-galactose:sn-glycerol-3-phosphate 2-alpha-D-galactosyltransferase (EC 2.4.1.137), encoded by MetaCyc_GHDM_1848_MONOMER.
- hexadecanedioyl-CoA: C37H60N7O19P3S + sn-glycerol 3-phosphate(2-) <-> CoA + 1-C16:0-DCA-2-LPA: C19H35O9P in the intracellular. RXN-13805, encoded by MetaCyc_GHDM_144_MONOMER.
- UMP(2-) + α-D-galactosyl-diphosphoundecaprenol <-> ditrans,octacis-undecaprenyl phosphate + UDP-alpha-D-galactose in the intracellular. MNXR61617_i (EC 2.7.8.6), encoded by MetaCyc_GHDM_1373_MONOMER.
- ditrans,octacis-undecaprenyl phosphate + UDP-N-acetylmuramoyl-L-alanyl-γ-D-glutamyl-L-lysyl-D-alanine <-> N-acetylmuramoyl-L-alanyl-γ-D-glutamyl-L-lysyl- D-alanyl-diphosphoundecaprenol + UMP(2-) in the intracellular. MNXR37391_i (EC 2.7.8.13), encoded by MetaCyc_GHDM_2117_MONOMER.